peptidoglycan recycling I in Lactiplantibacillus plantarum WCFS1
Subsystem of Generated from BioCyc Pathway/Genome Database (SystemsBioinformatics/pub-data), a genome-scale metabolic model of Lactiplantibacillus plantarum WCFS1. It holds 6 reactions and 2 genes.

- GlcNAc-1,6-anhMurNAc-L-Ala-gamma-D-Glu-DAP-D-Ala + H2O => N-acetyl-beta-D-glucosamine-1,6-anhydro-N-acetyl-beta-D-muramate + L-alanyl-gamma-D-glutamyl-meso-2,6-diaminopimeloyl-D-alanine in the CCO-CYTOSOL. N-acetylmuramic acid L-alanine amidase (EC 3.5.1.28), no gene assigned. BIOCYC: RXN0-5225
- N-acetyl-beta-D-glucosamine-1,6-anhydro-N-acetyl-beta-D-muramate + H2O => 1,6-anhydro-N-acetyl-beta-muramate + N-acetyl-beta-D-glucosamine in the CCO-CYTOSOL. RXN0-5226 (EC 3.2.1.52), no gene assigned. BIOCYC: RXN0-5226
- 1,6-anhydro-N-acetyl-beta-muramate + ATP + H2O => N-acetyl-D-muramate 6-phosphate + H+ + ADP in the CCO-CYTOSOL. ATP:1,6-anhydro-N-acetyl-beta-muramate 6-phosphotransferase (EC 2.7.1.170), no gene assigned. BIOCYC: RXN0-4621
- N-acetyl-D-muramate 6-phosphate + H2O => N-acetyl-D-glucosamine 6-phosphate + (R)-lactate in the CCO-CYTOSOL. MurNAc-6-P etherase (EC 4.2.1.126), encoded by (lp_3508) or (lp_3523). BIOCYC: RXN0-4641
- L-alanyl-gamma-D-glutamyl-meso-2,6-diaminopimeloyl-D-alanine + H2O => L-alanyl-gamma-D-glutamyl-meso-diaminopimelate + D-alanine in the CCO-CYTOSOL. L-lysyl-D-alanine carboxypeptidase (EC 3.4.17.13), no gene assigned. BIOCYC: RXN0-5227
- L-alanyl-gamma-D-glutamyl-meso-diaminopimelate + UDP-N-acetyl-alpha-D-muramate + ATP => UDP-N-acetyl-alpha-D-muramoyl-L-alanyl-gamma-D-glutamyl-meso-2,6-diaminopimelate + H+ + ADP + phosphate in the CCO-CYTOSOL. RXN0-2361 (EC 6.3.2.45), no gene assigned. BIOCYC: RXN0-2361